BiGGr 562_46749: Transport
Organism: Escherichia coli (genome 562.46749)
132 reactions and 101 genes.
The model file names no subsystems; reactions are grouped by the subsystem or pathway that their identifiers have in BiGG, VMH, KEGG or MetaCyc, so a group may be only a fragment of its pathway.

- N-Acetylmuramate [extracellular space] => N-Acetylmuramate [periplasm]. N-acetylmuramate transport via diffusion (extracellular to periplasm), encoded by KBHEEJON_04408 or KBHEEJON_03654 or KBHEEJON_02878 or KBHEEJON_01610.
- N-Acetylmuramate [periplasm] + phosphonatoenolpyruvate [cytosol] => N-acetyl-beta-muramate 6-phosphate [cytosol] + pyruvate [cytosol]. N-acetylmuramate transport via PEP:Pyr PTS (periplasm), encoded by KBHEEJON_01415 and KBHEEJON_01416 and KBHEEJON_01417 and KBHEEJON_01404.
- nitrate [periplasm] + ubiquinol-8 [cytosol] => H2O [periplasm] + nitrite [periplasm] + ubiquinone-8 [cytosol]. Nitrate reductase (Ubiquinol-8), encoded by KBHEEJON_01621 and KBHEEJON_01624 and KBHEEJON_01622 and KBHEEJON_01620 and KBHEEJON_01623.
- 2 hydron [periplasm] + 3 menaquinol-8 [cytosol] + nitrite [periplasm] => 2 H2O [periplasm] + 3 menaquinone-8 [cytosol] + ammonium [periplasm]. Nitrite Reductase (Menaquinole-8, periplasm), encoded by KBHEEJON_04992 and KBHEEJON_04991 and KBHEEJON_04990 and KBHEEJON_04989.
- Periplasmic protein disulfide isomerase I (reduced) [periplasm] + menaquinone-8 [cytosol] => Periplasmic protein disulfide isomerase I (oxidized) [periplasm] + menaquinol-8 [cytosol]. DsbA protein reoxidation reaction (anaerobic), encoded by KBHEEJON_03022 and KBHEEJON_05225.
- 2 hydron [cytosol] + menaquinol-8 [cytosol] + nitrate [cytosol] => H2O [cytosol] + 2 hydron [periplasm] + menaquinone-8 [cytosol] + nitrite [cytosol]. Nitrate reductase (Menaquinol-8) (periplasm), encoded by (KBHEEJON_02802 and KBHEEJON_02801 and KBHEEJON_02803 and KBHEEJON_02804) or (KBHEEJON_02973 and KBHEEJON_02970 and KBHEEJON_02971 and KBHEEJON_02972).
- Coprogen [extracellular space] + hydron [periplasm] => Coprogen [periplasm] + hydron [cytosol]. Coprogen transport via ton system (extracellular), encoded by KBHEEJON_03210 and KBHEEJON_02947 and KBHEEJON_00805 and KBHEEJON_00804.
- ATP(4-) [cytosol] + Coprogen [periplasm] + H2O [cytosol] => ADP(3-) [cytosol] + Coprogen [cytosol] + hydron [cytosol] + phosphate [cytosol]. Coprogen transport via ABC system (periplasm), encoded by KBHEEJON_04526 and KBHEEJON_04524 and KBHEEJON_04525.
- 2 hydron [cytosol] + nitrate [cytosol] + ubiquinol-8 [cytosol] => H2O [cytosol] + 2 hydron [periplasm] + nitrite [cytosol] + ubiquinone-8 [cytosol]. Nitrate reductase (Ubiquinol-8) (periplasm), encoded by (KBHEEJON_02802 and KBHEEJON_02801 and KBHEEJON_02803 and KBHEEJON_02804) or (KBHEEJON_02973 and KBHEEJON_02970 and KBHEEJON_02971 and KBHEEJON_02972).
- Fe-enterobactin [extracellular space] + hydron [periplasm] => Fe-enterobactin [periplasm] + hydron [cytosol]. Fe-enterobactin transport via ton system (extracellular), encoded by KBHEEJON_04056 and KBHEEJON_02947 and KBHEEJON_00805 and KBHEEJON_00804.
- ATP(4-) [cytosol] + Fe-enterobactin [periplasm] + H2O [cytosol] => ADP(3-) [cytosol] + Fe-enterobactin [cytosol] + hydron [cytosol] + phosphate [cytosol]. Fe-enterobactin transport via ABC system (periplasm), encoded by KBHEEJON_04050 and KBHEEJON_04047 and KBHEEJON_04049 and KBHEEJON_04051.
- hydron [periplasm] + thymidine [periplasm] <=> hydron [cytosol] + thymidine [cytosol]. thymidine transport in via proton symport (periplasm), encoded by GAP.
- adenosine [periplasm] + hydron [periplasm] <=> adenosine [cytosol] + hydron [cytosol]. adenosine transport in via proton symport (periplasm), encoded by GAP.
- cytidine [periplasm] + hydron [periplasm] <=> cytidine [cytosol] + hydron [cytosol]. cytidine transport in via proton symport (periplasm), encoded by GAP.
- Ferroxamine minus Fe(3) [periplasm] + hydron [periplasm] => Ferroxamine minus Fe(3) [extracellular space] + hydron [cytosol]. Ferroxamine (minus Fe3) secretion (to extracellular), no gene assigned.
- Fe(III)hydoxamate, unloaded [periplasm] + hydron [periplasm] => Fe(III)hydoxamate, unloaded [extracellular space] + hydron [cytosol]. Fe(III)hydroxamate unloaded secretion (extracellular), no gene assigned.
- Ferroxamine minus Fe(3) [cytosol] + hydron [periplasm] => Ferroxamine minus Fe(3) [periplasm] + hydron [cytosol]. Ferroxamine (minus Fe3) secretion (to periplasm), no gene assigned.
- Ferrichrome minus Fe(III) [cytosol] + hydron [periplasm] => Ferrichrome minus Fe(III) [periplasm] + hydron [cytosol]. Ferrichrome (minus Fe) secretion (to periplasm), no gene assigned.
- Ferrichrome minus Fe(III) [periplasm] + hydron [periplasm] => Ferrichrome minus Fe(III) [extracellular space] + hydron [cytosol]. Ferrichrome (minus Fe) secretion (to extracellular), no gene assigned.
- 2 hydron [periplasm] + nitrite [periplasm] + 3 ubiquinol-8 [cytosol] => 2 H2O [periplasm] + ammonium [periplasm] + 3 ubiquinone-8 [cytosol]. Nitrite Reductase (Ubiquinole-8, periplasm), encoded by KBHEEJON_04992 and KBHEEJON_04991 and KBHEEJON_04990 and KBHEEJON_04989.
- N-Acetyl-D-glucosamine(anhydrous)N-Acetylmuramyl-tripeptide [periplasm] + hydron [periplasm] => N-Acetyl-D-glucosamine(anhydrous)N-Acetylmuramyl-tripeptide [cytosol] + hydron [cytosol]. GlcNAc-anhMurNAc tripeptide transport in via proton symport (periplasm), encoded by KBHEEJON_04192.
- N-Acetyl-D-glucosamine(anhydrous)N-Acetylmuramyl-tetrapeptide [periplasm] + hydron [periplasm] => N-Acetyl-D-glucosamine(anhydrous)N-Acetylmuramyl-tetrapeptide [cytosol] + hydron [cytosol]. GlcNAc-anhMurNAc tetrapeptide transport in via proton symport (periplasm), encoded by KBHEEJON_04192.
- N-Acetyl-D-glucosamine(anhydrous)N-Acetylmuramic acid [periplasm] + hydron [periplasm] => N-Acetyl-D-glucosamine(anhydrous)N-Acetylmuramic acid [cytosol] + hydron [cytosol]. GlcNAc-anhMurNAc transport in via proton symport (periplasm), encoded by KBHEEJON_04192.
- Coprogen unloaded (no Fe(III)) [cytosol] + hydron [periplasm] => Coprogen unloaded (no Fe(III)) [periplasm] + hydron [cytosol]. Coprogen unloaded secretion, no gene assigned.
- Coprogen unloaded (no Fe(III)) [periplasm] + hydron [periplasm] => Coprogen unloaded (no Fe(III)) [extracellular space] + hydron [cytosol]. Coprogen unloaded secretion (extracellular), no gene assigned.
- Ferrichrome [extracellular space] + hydron [periplasm] => Ferrichrome [periplasm] + hydron [cytosol]. Ferrichrome transport via ton system (extracellular), encoded by KBHEEJON_02947 and KBHEEJON_00805 and KBHEEJON_00804 and KBHEEJON_04527.
- ATP(4-) [cytosol] + Ferrichrome [periplasm] + H2O [cytosol] => ADP(3-) [cytosol] + Ferrichrome [cytosol] + hydron [cytosol] + phosphate [cytosol]. Ferrichrome transport via ABC system (periplasm), encoded by KBHEEJON_04524 and KBHEEJON_04525 and KBHEEJON_04526.
- Aerobactin [extracellular space] + hydron [periplasm] => Aerobactin [periplasm] + hydron [cytosol]. Aerobactin transport via ton system (extracellular), no gene assigned.
- Aerobactin [periplasm] + ATP(4-) [cytosol] + H2O [cytosol] => ADP(3-) [cytosol] + Aerobactin [cytosol] + hydron [cytosol] + phosphate [cytosol]. Aerobactin transport via ABC system (periplasm), encoded by KBHEEJON_04526 and KBHEEJON_04524 and KBHEEJON_04525.
- Fe(III)hydroxamate [extracellular space] + hydron [periplasm] => Fe(III)hydroxamate [periplasm] + hydron [cytosol]. Fe(III)hydroxamine transport via ton system (extracellular), encoded by KBHEEJON_02947 and KBHEEJON_00805 and KBHEEJON_00804 and KBHEEJON_04527.
- ATP(4-) [cytosol] + Fe(III)hydroxamate [periplasm] + H2O [cytosol] => ADP(3-) [cytosol] + Fe(III)hydroxamate [cytosol] + hydron [cytosol] + phosphate [cytosol]. Ferric-dicitrate transport via ABC system (periplasm), encoded by KBHEEJON_04526 and KBHEEJON_04525 and KBHEEJON_04524.
- Fe(III)hydoxamate, unloaded [cytosol] + hydron [periplasm] => Fe(III)hydoxamate, unloaded [periplasm] + hydron [cytosol]. Fe(III)hydroxamate unloaded secretion, no gene assigned.
- Ferric 2,3-dihydroxybenzoylserine [extracellular space] + hydron [periplasm] => Ferric 2,3-dihydroxybenzoylserine [periplasm] + hydron [cytosol]. Ferric 2,3-dihydroxybenzoylserine transport via ton system (extracellular), encoded by (KBHEEJON_02947 and KBHEEJON_00805 and KBHEEJON_00804 and KBHEEJON_03786) or (KBHEEJON_02947 and KBHEEJON_00805 and KBHEEJON_00804 and KBHEEJON_01670).
- Generic ferrioxamine-Fe-III [extracellular space] + hydron [periplasm] => Generic ferrioxamine-Fe-III [periplasm] + hydron [cytosol]. Ferroxamine transport via ton system (extracellular), encoded by KBHEEJON_04527 and KBHEEJON_02947 and KBHEEJON_00805 and KBHEEJON_00804.
- ATP(4-) [cytosol] + Generic ferrioxamine-Fe-III [periplasm] + H2O [cytosol] => ADP(3-) [cytosol] + Generic ferrioxamine-Fe-III [cytosol] + hydron [cytosol] + phosphate [cytosol]. Ferroxamine transport via ABC system (periplasm), encoded by KBHEEJON_04525 and KBHEEJON_04524 and KBHEEJON_04526.
- 2,3-diaminopropionate [periplasm] + hydron [periplasm] => 2,3-diaminopropionate [cytosol] + hydron [cytosol]. 2,3-diaminopropionate transport in via proton symport, no gene assigned.
- Fusidic acid [periplasm] + hydron [periplasm] => Fusidic acid [extracellular space] + hydron [cytosol]. Fusidic acid transport via TolC system, encoded by (KBHEEJON_04163 and KBHEEJON_00773 and KBHEEJON_04164) or (KBHEEJON_04163 and KBHEEJON_00773 and KBHEEJON_01372).
- Fusidic acid [extracellular space] <=> Fusidic acid [periplasm]. Fusidic acid transport via diffusion (extracellular to periplasm), encoded by KBHEEJON_01610 or KBHEEJON_03654 or KBHEEJON_02878 or KBHEEJON_04408.
- hydron [periplasm] + 3H-indole [periplasm] => hydron [cytosol] + 3H-indole [cytosol]. Indole transport via proton symport, irreversible (periplasm), encoded by KBHEEJON_00652.
- hydron [periplasm] + 1-O-methyl-Beta-D-glucuronate [periplasm] => hydron [cytosol] + 1-O-methyl-Beta-D-glucuronate [cytosol]. 1-O-methyl-Beta-D-glucuronate transport via proton symport (periplasm), encoded by KBHEEJON_02391.
- Fe(III)dicitrate [extracellular space] + hydron [periplasm] => Fe(III)dicitrate [periplasm] + hydron [cytosol]. Ferric-dicitrate transport via ton system (extracellular), encoded by GAP.
- ATP(4-) [cytosol] + Fe(III)dicitrate [periplasm] + H2O [cytosol] => ADP(3-) [cytosol] + 2 citrate(3-) [cytosol] + iron(3+) [cytosol] + hydron [cytosol] + phosphate [cytosol]. Iron transport from ferric-dicitrate via ABC system (periplasm), encoded by GAP.
- menaquinol-8 [cytosol] + nitrate [periplasm] => H2O [periplasm] + menaquinone-8 [cytosol] + nitrite [periplasm]. Nitrate reductase (Menaquinol-8) (periplasm), encoded by KBHEEJON_01620 and KBHEEJON_01623 and KBHEEJON_01624.
- L-ascorbic acid [periplasm] + phosphonatoenolpyruvate [cytosol] => L-ascorbate-6-phosphate [cytosol] + pyruvate [cytosol]. L-ascorbate transport via PEP:Pyr PTS (periplasm), encoded by KBHEEJON_04863 and KBHEEJON_04865 and KBHEEJON_01417 and KBHEEJON_01416 and KBHEEJON_04864.
- Maltotriose [extracellular space] => Maltotriose [periplasm]. Maltotriose transport via diffusion (extracellular to periplasm) irreversible, encoded by KBHEEJON_05026.
- ATP(4-) [cytosol] + H2O [cytosol] + Maltotriose [periplasm] => ADP(3-) [cytosol] + hydron [cytosol] + Maltotriose [cytosol] + phosphate [cytosol]. Maltotriose transport via ABC system (periplasm), encoded by KBHEEJON_05029 and KBHEEJON_05027 and KBHEEJON_05030 and KBHEEJON_05031.
- Maltotetraose [extracellular space] => Maltotetraose [periplasm]. MaltotetraoseMaltotriose transport via diffusion (extracellular to periplasm) irreversible, encoded by KBHEEJON_05026.
- ATP(4-) [cytosol] + H2O [cytosol] + Maltotetraose [periplasm] => ADP(3-) [cytosol] + hydron [cytosol] + Maltotetraose [cytosol] + phosphate [cytosol]. Maltotetraose transport via ABC system (periplasm), encoded by KBHEEJON_05030 and KBHEEJON_05031 and KBHEEJON_05029 and KBHEEJON_05027.
- Maltopentaose [extracellular space] => Maltopentaose [periplasm]. MaltopentaoseMaltotriose transport via diffusion (extracellular to periplasm) irreversible, encoded by KBHEEJON_05026.
- ATP(4-) [cytosol] + H2O [cytosol] + Maltopentaose [periplasm] => ADP(3-) [cytosol] + hydron [cytosol] + Maltopentaose [cytosol] + phosphate [cytosol]. Maltopentaose transport via ABC system (periplasm), encoded by KBHEEJON_05027 and KBHEEJON_05031 and KBHEEJON_05030 and KBHEEJON_05029.
- Thiosulfate [extracellular space] <=> Thiosulfate [periplasm]. Thiosulfate transport via diffusion (extracellular to periplasm), encoded by KBHEEJON_04408 or KBHEEJON_03654 or KBHEEJON_02878 or KBHEEJON_01610.
- ATP(4-) [cytosol] + H2O [cytosol] + Thiosulfate [periplasm] => ADP(3-) [cytosol] + hydron [cytosol] + phosphate [cytosol] + Thiosulfate [cytosol]. Thiosulfate transport via ABC system (periplasm), encoded by (KBHEEJON_01410 and KBHEEJON_01411 and KBHEEJON_01409 and KBHEEJON_05161) or (KBHEEJON_01411 and KBHEEJON_01408 and KBHEEJON_01409 and KBHEEJON_01410).
- ATP(4-) [cytosol] + H2O [cytosol] + Cold adapted KDO(2)-lipid (A) [cytosol] => ADP(3-) [cytosol] + hydron [cytosol] + Cold adapted KDO(2)-lipid (A) [periplasm] + phosphate [cytosol]. Lipid (cold) A transport via ABC system (periplasm), encoded by KBHEEJON_03669.
- ATP(4-) [cytosol] + H2O [cytosol] + Cold adapted KDO(2)-lipid (A) [periplasm] => ADP(3-) [cytosol] + hydron [cytosol] + Cold adapted KDO(2)-lipid (A) [extracellular space] + phosphate [cytosol]. Cold lipid A transport via ABC system (periplasm to extracellular), encoded by KBHEEJON_04800 and KBHEEJON_04801 and KBHEEJON_00614 and KBHEEJON_00612 and KBHEEJON_00613 and KBHEEJON_04619 and KBHEEJON_03998.
- D-Methionine [extracellular space] <=> D-Methionine [periplasm]. D-methionine transport via diffusion (extracellular to periplasm), encoded by KBHEEJON_04408 or KBHEEJON_03654 or KBHEEJON_02878 or KBHEEJON_01610.
- ATP(4-) [cytosol] + H2O [cytosol] + D-Methionine [periplasm] => ADP(3-) [cytosol] + hydron [cytosol] + D-Methionine [cytosol] + phosphate [cytosol]. D-methionine transport via ABC system (periplasm), encoded by KBHEEJON_04479 and KBHEEJON_04478 and KBHEEJON_04480.
- 1,4-alpha-D-glucan [extracellular space] => 1,4-alpha-D-glucan [periplasm]. 1,4-alpha-D-glucan transport via diffusion (extracellular to periplasm) irreversible, encoded by KBHEEJON_05026.
- 1,4-alpha-D-glucan [periplasm] + ATP(4-) [cytosol] + H2O [cytosol] => 1,4-alpha-D-glucan [cytosol] + ADP(3-) [cytosol] + hydron [cytosol] + phosphate [cytosol]. 1,4-alpha-D-glucan transport via ABC system (periplasm), encoded by KBHEEJON_05031 and KBHEEJON_05029 and KBHEEJON_05027 and KBHEEJON_05030.
- L-alanine-D-glutamate-meso-2,6-diaminoheptanedioate-D-alanine [extracellular space] <=> L-alanine-D-glutamate-meso-2,6-diaminoheptanedioate-D-alanine [periplasm]. LalaDgluMdapDala (pentapeptide) transport via diffusion (extracellular to periplasm), encoded by KBHEEJON_04408 or KBHEEJON_03654 or KBHEEJON_02878 or KBHEEJON_01610.
- L-alanine-D-glutamate-meso-2,6-diaminoheptanedioate-D-alanine [periplasm] + ATP(4-) [cytosol] + H2O [cytosol] => L-alanine-D-glutamate-meso-2,6-diaminoheptanedioate-D-alanine [cytosol] + ADP(3-) [cytosol] + hydron [cytosol] + phosphate [cytosol]. Tetrapeptide (LalaDgluMdapDala) transport via ABC system (periplasm), encoded by (KBHEEJON_02956 and KBHEEJON_02952 and KBHEEJON_02955 and KBHEEJON_02954 and KBHEEJON_02953) or (KBHEEJON_01647 and KBHEEJON_01644 and KBHEEJON_01646 and KBHEEJON_01645).
- L-alanine-D-glutamate-meso-2,6-diaminoheptanedioate [extracellular space] <=> L-alanine-D-glutamate-meso-2,6-diaminoheptanedioate [periplasm]. LalaDgluMdap (tripeptide) transport via diffusion (extracellular to periplasm), encoded by KBHEEJON_04408 or KBHEEJON_03654 or KBHEEJON_02878 or KBHEEJON_01610.
- L-alanine-D-glutamate-meso-2,6-diaminoheptanedioate [periplasm] + ATP(4-) [cytosol] + H2O [cytosol] => L-alanine-D-glutamate-meso-2,6-diaminoheptanedioate [cytosol] + ADP(3-) [cytosol] + hydron [cytosol] + phosphate [cytosol]. Tripeptide (LalaDgluMdap) transport via ABC system (periplasm), encoded by (KBHEEJON_02954 and KBHEEJON_02952 and KBHEEJON_02955 and KBHEEJON_02582 and KBHEEJON_02953) or (KBHEEJON_01647 and KBHEEJON_01644 and KBHEEJON_01646 and KBHEEJON_01645) or (KBHEEJON_02954 and KBHEEJON_02952 and KBHEEJON_02953 and KBHEEJON_02955 and KBHEEJON_02956).
- N-Acetyl-D-glucosamine(anhydrous)N-Acetylmuramic acid [extracellular space] <=> N-Acetyl-D-glucosamine(anhydrous)N-Acetylmuramic acid [periplasm]. GlcNAc-anhMurNAc transport via diffusion (extracellular to periplasm), encoded by KBHEEJON_04408 or KBHEEJON_03654 or KBHEEJON_02878 or KBHEEJON_01610.
- Undecaprenyl phosphate-4-amino-4-deoxy-L-arabinose [cytosol] => Undecaprenyl phosphate-4-amino-4-deoxy-L-arabinose [periplasm]. Transport (cytoplasm to periplasm), encoded by KBHEEJON_01566 and KBHEEJON_01567.
- 2-Acyl-sn-glycero-3-phosphoethanolamine (n-C12:0) [periplasm] => 2-Acyl-sn-glycero-3-phosphoethanolamine (n-C12:0) [cytosol]. 2-Acyl-sn-glycero-3-phosphoethanolamine (n-C12:0) transporter via facilitated diffusion (periplasm), encoded by KBHEEJON_00994.
- 2-dodecanoyl-sn-glycerol 3-phosphate [periplasm] => 2-dodecanoyl-sn-glycerol 3-phosphate [cytosol]. 2-Acyl-sn-glycero-3-phosphatidate (n-C12:0) transporter via facilitated diffusion (periplasm), encoded by KBHEEJON_00994.
- 2-Acyl-sn-glycero-3-phosphoglycerol (n-C18:0) [periplasm] => 2-Acyl-sn-glycero-3-phosphoglycerol (n-C18:0) [cytosol]. 2-Acyl-sn-glycero-3-phosphoglycerol (n-C18:0) transporter via facilitated diffusion (periplasm), encoded by KBHEEJON_00994.
- 2-Acyl-sn-glycero-3-phosphoglycerol (n-C14:1) [periplasm] => 2-Acyl-sn-glycero-3-phosphoglycerol (n-C14:1) [cytosol]. 2-Acyl-sn-glycero-3-phosphoglycerol (n-C14:1) transporter via facilitated diffusion (periplasm), encoded by KBHEEJON_00994.
- 2-Acyl-sn-glycero-3-phosphoglycerol (n-C16:1) [periplasm] => 2-Acyl-sn-glycero-3-phosphoglycerol (n-C16:1) [cytosol]. 2-Acyl-sn-glycero-3-phosphoglycerol (n-C16:1) transporter via facilitated diffusion (periplasm), encoded by KBHEEJON_00994.
- 2-Acyl-sn-glycero-3-phosphoglycerol (n-C18:1) [periplasm] => 2-Acyl-sn-glycero-3-phosphoglycerol (n-C18:1) [cytosol]. 2-Acyl-sn-glycero-3-phosphoglycerol (n-C18:1) transporter via facilitated diffusion (periplasm), encoded by KBHEEJON_00994.
- ATP(4-) [cytosol] + H2O [cytosol] + Phosphatidylglycerol (dihexadec-9-enoyl, n-C16:1) [cytosol] => ADP(3-) [cytosol] + hydron [cytosol] + Phosphatidylglycerol (dihexadec-9-enoyl, n-C16:1) [periplasm] + phosphate [cytosol]. Phosphatidylglycerol transport via ABC system (n-C16:1, periplasm), encoded by KBHEEJON_03669.
- ATP(4-) [cytosol] + H2O [cytosol] + Phosphatidylglycerophosphate (didodecanoyl, n-C12:0) [cytosol] => ADP(3-) [cytosol] + hydron [cytosol] + Phosphatidylglycerophosphate (didodecanoyl, n-C12:0) [periplasm] + phosphate [cytosol]. Phosphatidylglycerophosphate transport via ABC system (n-C12:0, periplasm), encoded by KBHEEJON_03669.
- ATP(4-) [cytosol] + H2O [cytosol] + Phosphatidylglycerophosphate (dihexadec-9-enoyl, n-C16:1) [cytosol] => ADP(3-) [cytosol] + hydron [cytosol] + Phosphatidylglycerophosphate (dihexadec-9-enoyl, n-C16:1) [periplasm] + phosphate [cytosol]. Phosphatidylglycerophosphate transport via ABC system (n-C16:1, periplasm), encoded by KBHEEJON_03669.
- ATP(4-) [cytosol] + H2O [cytosol] + Phosphatidylglycerophosphate (dioctadec-11-enoyl, n-C18:1) [cytosol] => ADP(3-) [cytosol] + hydron [cytosol] + Phosphatidylglycerophosphate (dioctadec-11-enoyl, n-C18:1) [periplasm] + phosphate [cytosol]. Phosphatidylglycerophosphate transport via ABC system (n-C18:1, periplasm), encoded by KBHEEJON_03669.
- ATP(4-) [cytosol] + H2O [cytosol] + 1,2-didodecanoyl-sn-glycerol 3-phosphate [cytosol] => ADP(3-) [cytosol] + hydron [cytosol] + 1,2-didodecanoyl-sn-glycerol 3-phosphate [periplasm] + phosphate [cytosol]. Phosphatidate transport via ABC system (n-C12:0, periplasm), encoded by KBHEEJON_03669.
- ATP(4-) [cytosol] + H2O [cytosol] + 1,2-dioctadec-11-enoyl-sn-glycerol 3-phosphate [cytosol] => ADP(3-) [cytosol] + hydron [cytosol] + 1,2-dioctadec-11-enoyl-sn-glycerol 3-phosphate [periplasm] + phosphate [cytosol]. Phosphatidate transport via ABC system (n-C18:1, periplasm), encoded by KBHEEJON_03669.
- 2-Acyl-sn-glycero-3-phosphoglycerol (n-C14:0) [periplasm] => 2-Acyl-sn-glycero-3-phosphoglycerol (n-C14:0) [cytosol]. 2-Acyl-sn-glycero-3-phosphoglycerol (n-C14:0) transporter via facilitated diffusion (periplasm), encoded by KBHEEJON_00994.
- 2-Acyl-sn-glycero-3-phosphoglycerol (n-C16:0) [periplasm] => 2-Acyl-sn-glycero-3-phosphoglycerol (n-C16:0) [cytosol]. 2-Acyl-sn-glycero-3-phosphoglycerol (n-C16:0) transporter via facilitated diffusion (periplasm), encoded by KBHEEJON_00994.
- ATP(4-) [cytosol] + H2O [cytosol] + Phosphatidylglycerol (dihexadecanoyl, n-C16:0) [cytosol] => ADP(3-) [cytosol] + hydron [cytosol] + Phosphatidylglycerol (dihexadecanoyl, n-C16:0) [periplasm] + phosphate [cytosol]. Phosphatidylglycerol transport via ABC system (n-C16:0, periplasm), encoded by KBHEEJON_03669.
- ATP(4-) [cytosol] + H2O [cytosol] + Phosphatidylglycerophosphate (ditetradecanoyl, n-C14:0) [cytosol] => ADP(3-) [cytosol] + hydron [cytosol] + Phosphatidylglycerophosphate (ditetradecanoyl, n-C14:0) [periplasm] + phosphate [cytosol]. Phosphatidylglycerophosphate transport via ABC system (n-C14:0, periplasm), encoded by KBHEEJON_03669.
- Maltohexaose [extracellular space] => Maltohexaose [periplasm]. Maltohexaose transport via diffusion (extracellular to periplasm) irreversible, encoded by KBHEEJON_05026.
- ATP(4-) [cytosol] + H2O [cytosol] + Maltohexaose [periplasm] => ADP(3-) [cytosol] + hydron [cytosol] + Maltohexaose [cytosol] + phosphate [cytosol]. Maltohexaose transport via ABC system (periplasm), encoded by KBHEEJON_05029 and KBHEEJON_05031 and KBHEEJON_05030 and KBHEEJON_05027.
- 2,3-diaminopropionate [extracellular space] <=> 2,3-diaminopropionate [periplasm]. 2,3-diaminopropionate transport via diffusion, encoded by KBHEEJON_04408 or KBHEEJON_03654 or KBHEEJON_02878 or KBHEEJON_01610.
- 2 undecaprenyldiphospho-N-acetyl-(N-acetylglucosaminyl)muramoyl-L-alanyl-D-gamma-glutamyl-meso-2,6-diaminopimeloyl-D-alanyl-D-alanine(4-) [cytosol] => 2 hydron [cytosol] + Two linked disacharide pentapeptide murein units (uncrosslinked, middle of chain) [periplasm] + 2 ditrans,polycis-undecaprenyl diphosphate(3-) [cytosol]. Murein polymerizing transglycosylase, encoded by (KBHEEJON_03242 and KBHEEJON_04586 and KBHEEJON_00605) or (KBHEEJON_00444 and KBHEEJON_03242 and KBHEEJON_04586) or (KBHEEJON_01316 and KBHEEJON_03242 and KBHEEJON_04586) or (KBHEEJON_04528 and KBHEEJON_03242 and KBHEEJON_04586).
- Two linked disacharide pentapeptide murein units (uncrosslinked, middle of chain) [periplasm] + undecaprenyldiphospho-N-acetyl-(N-acetylglucosaminyl)muramoyl-L-alanyl-D-gamma-glutamyl-meso-2,6-diaminopimeloyl-D-alanyl-D-alanine(4-) [cytosol] => hydron [cytosol] + Three linked disacharide pentapeptide murein units (uncrosslinked, middle of chain) [periplasm] + ditrans,polycis-undecaprenyl diphosphate(3-) [cytosol]. Murein polymerizing transglycosylase 2 (three linked units), encoded by (KBHEEJON_04528 and KBHEEJON_03242 and KBHEEJON_04586) or (KBHEEJON_03242 and KBHEEJON_04586 and KBHEEJON_00605) or (KBHEEJON_00444 and KBHEEJON_03242 and KBHEEJON_04586) or (KBHEEJON_01316 and KBHEEJON_03242 and KBHEEJON_04586).
- D-glucopyranose [extracellular space] <=> D-glucopyranose [periplasm]. glucose transport via diffusion (extracellular to periplasm), encoded by KBHEEJON_04408 or KBHEEJON_03654 or KBHEEJON_02878 or KBHEEJON_01610.
- ATP(4-) [cytosol] + Core oligosaccharide lipid A [cytosol] + H2O [cytosol] => ADP(3-) [cytosol] + Core oligosaccharide lipid A [periplasm] + hydron [cytosol] + phosphate [cytosol]. Core oligosaccharide lipid A transport via ABC system (periplasm), encoded by KBHEEJON_03669.
- ATP(4-) [cytosol] + Core oligosaccharide lipid A [periplasm] + H2O [cytosol] => ADP(3-) [cytosol] + Core oligosaccharide lipid A [extracellular space] + hydron [cytosol] + phosphate [cytosol]. Core oligosaccharide lipid A transport via ABC system (periplasm to extracellular), encoded by KBHEEJON_03998 and KBHEEJON_00613 and KBHEEJON_04800 and KBHEEJON_00612 and KBHEEJON_00614 and KBHEEJON_04619 and KBHEEJON_04801.
- ATP(4-) [cytosol] + H2O [cytosol] + Phosphatidylethanolamine (ditetradec-7-enoyl, n-C14:1) [cytosol] => ADP(3-) [cytosol] + hydron [cytosol] + Phosphatidylethanolamine (ditetradec-7-enoyl, n-C14:1) [periplasm] + phosphate [cytosol]. Phosphatidylethanolamine transport via ABC system (n-C14:1, periplasm), encoded by KBHEEJON_03669.
- ATP(4-) [cytosol] + H2O [cytosol] + Phosphatidylethanolamine (dihexadec-9enoyl, n-C16:1) [cytosol] => ADP(3-) [cytosol] + hydron [cytosol] + Phosphatidylethanolamine (dihexadec-9enoyl, n-C16:1) [periplasm] + phosphate [cytosol]. Phosphatidylethanolamine transport via ABC system (n-C16:1, periplasm), encoded by KBHEEJON_03669.
- ATP(4-) [cytosol] + H2O [cytosol] + Phosphatidylglycerol (ditetradecanoyl, n-C14:0) [cytosol] => ADP(3-) [cytosol] + hydron [cytosol] + Phosphatidylglycerol (ditetradecanoyl, n-C14:0) [periplasm] + phosphate [cytosol]. Phosphatidylglycerol transport via ABC system (n-C14:0, periplasm), encoded by KBHEEJON_03669.
- ATP(4-) [cytosol] + H2O [cytosol] + Phosphatidylglycerol (ditetradec-7-enoyl, n-C14:1) [cytosol] => ADP(3-) [cytosol] + hydron [cytosol] + Phosphatidylglycerol (ditetradec-7-enoyl, n-C14:1) [periplasm] + phosphate [cytosol]. Phosphatidylglycerol transport via ABC system (n-C14:1, periplasm), encoded by KBHEEJON_03669.
- ATP(4-) [cytosol] + H2O [cytosol] + Phosphatidylglycerol (dioctadecanoyl, n-C18:0) [cytosol] => ADP(3-) [cytosol] + hydron [cytosol] + Phosphatidylglycerol (dioctadecanoyl, n-C18:0) [periplasm] + phosphate [cytosol]. Phosphatidylglycerol transport via ABC system (n-C18:0, periplasm), encoded by KBHEEJON_03669.
- ATP(4-) [cytosol] + H2O [cytosol] + Phosphatidylglycerol (dioctadec-11-enoyl, n-C18:1) [cytosol] => ADP(3-) [cytosol] + hydron [cytosol] + Phosphatidylglycerol (dioctadec-11-enoyl, n-C18:1) [periplasm] + phosphate [cytosol]. Phosphatidylglycerol transport via ABC system (n-C18:1, periplasm), encoded by KBHEEJON_03669.
- ATP(4-) [cytosol] + H2O [cytosol] + Phosphatidylglycerophosphate (ditetradec-7-enoyl, n-C14:1) [cytosol] => ADP(3-) [cytosol] + hydron [cytosol] + Phosphatidylglycerophosphate (ditetradec-7-enoyl, n-C14:1) [periplasm] + phosphate [cytosol]. Phosphatidylglycerophosphate transport via ABC system (n-C14:1, periplasm), encoded by KBHEEJON_03669.
- ATP(4-) [cytosol] + H2O [cytosol] + Phosphatidylglycerophosphate (dihexadecanoyl, n-C16:0) [cytosol] => ADP(3-) [cytosol] + hydron [cytosol] + Phosphatidylglycerophosphate (dihexadecanoyl, n-C16:0) [periplasm] + phosphate [cytosol]. Phosphatidylglycerophosphate transport via ABC system (n-C16:0, periplasm), encoded by KBHEEJON_03669.
- ATP(4-) [cytosol] + H2O [cytosol] + Phosphatidylglycerophosphate (dioctadecanoyl, n-C18:0) [cytosol] => ADP(3-) [cytosol] + hydron [cytosol] + Phosphatidylglycerophosphate (dioctadecanoyl, n-C18:0) [periplasm] + phosphate [cytosol]. Phosphatidylglycerophosphate transport via ABC system (n-C18:0, periplasm), encoded by KBHEEJON_03669.
- ATP(4-) [cytosol] + H2O [cytosol] + Phosphatidylglycerol (didodecanoyl, n-C12:0) [cytosol] => ADP(3-) [cytosol] + hydron [cytosol] + Phosphatidylglycerol (didodecanoyl, n-C12:0) [periplasm] + phosphate [cytosol]. Phosphatidylglycerol transport via ABC system (n-C12:0, periplasm), encoded by KBHEEJON_03669.
- ATP(4-) [cytosol] + H2O [cytosol] + Phosphatidylethanolamine (ditetradecanoyl, n-C14:0) [cytosol] => ADP(3-) [cytosol] + hydron [cytosol] + Phosphatidylethanolamine (ditetradecanoyl, n-C14:0) [periplasm] + phosphate [cytosol]. Phosphatidylethanolamine transport via ABC system (n-C14:0, periplasm), encoded by KBHEEJON_03669.
- 2-Acyl-sn-glycero-3-phosphoethanolamine (n-C14:1) [periplasm] => 2-Acyl-sn-glycero-3-phosphoethanolamine (n-C14:1) [cytosol]. 2-Acyl-sn-glycero-3-phosphoethanolamine (n-C14:1) transporter via facilitated diffusion (periplasm), encoded by KBHEEJON_00994.
- 2-Acyl-sn-glycero-3-phosphoethanolamine (n-C16:1) [periplasm] => 2-Acyl-sn-glycero-3-phosphoethanolamine (n-C16:1) [cytosol]. 2-Acyl-sn-glycero-3-phosphoethanolamine (n-C16:1) transporter via facilitated diffusion (periplasm), encoded by KBHEEJON_00994.
- 2-hexadec-9-enoyl-sn-glycerol 3-phosphate [periplasm] => 2-hexadec-9-enoyl-sn-glycerol 3-phosphate [cytosol]. 2-Acyl-sn-glycero-3-phosphatidate (n-C16:1) transporter via facilitated diffusion (periplasm), encoded by KBHEEJON_00994.
- 2-octadec-11-enoyl-sn-glycerol 3-phosphate [periplasm] => 2-octadec-11-enoyl-sn-glycerol 3-phosphate [cytosol]. 2-Acyl-sn-glycero-3-phosphatidate (n-C18:1) transporter via facilitated diffusion (periplasm), encoded by KBHEEJON_00994.
- 2-Acyl-sn-glycero-3-phosphoglycerol (n-C12:0) [periplasm] => 2-Acyl-sn-glycero-3-phosphoglycerol (n-C12:0) [cytosol]. 2-Acyl-sn-glycero-3-phosphoglycerol (n-C12:0) transporter via facilitated diffusion (periplasm), encoded by KBHEEJON_00994.
- ATP(4-) [cytosol] + H2O [cytosol] + 1,2-ditetradec-7-enoyl-sn-glycerol 3-phosphate [cytosol] => ADP(3-) [cytosol] + hydron [cytosol] + 1,2-ditetradec-7-enoyl-sn-glycerol 3-phosphate [periplasm] + phosphate [cytosol]. Phosphatidate transport via ABC system (n-C14:1, periplasm), encoded by KBHEEJON_03669.
- ATP(4-) [cytosol] + H2O [cytosol] + 1,2-dihexadec-9-enoyl-sn-glycerol 3-phosphate [cytosol] => ADP(3-) [cytosol] + hydron [cytosol] + 1,2-dihexadec-9-enoyl-sn-glycerol 3-phosphate [periplasm] + phosphate [cytosol]. Phosphatidate transport via ABC system (n-C16:1, periplasm), encoded by KBHEEJON_03669.
- ATP(4-) [cytosol] + H2O [cytosol] + 1,2-dioctadecanoyl-sn-glycerol 3-phosphate [cytosol] => ADP(3-) [cytosol] + hydron [cytosol] + 1,2-dioctadecanoyl-sn-glycerol 3-phosphate [periplasm] + phosphate [cytosol]. Phosphatidate transport via ABC system (n-C18:0, periplasm), encoded by KBHEEJON_03669.
- ATP(4-) [cytosol] + H2O [cytosol] + Phosphatidylethanolamine (didodecanoyl, n-C12:0) [cytosol] => ADP(3-) [cytosol] + hydron [cytosol] + Phosphatidylethanolamine (didodecanoyl, n-C12:0) [periplasm] + phosphate [cytosol]. Phosphatidylethanolamine transport via ABC system (n-C12:0, periplasm), encoded by KBHEEJON_03669.
- Periplasmic protein disulfide isomerase I (reduced) [periplasm] + ubiquinone-8 [cytosol] => Periplasmic protein disulfide isomerase I (oxidized) [periplasm] + ubiquinol-8 [cytosol]. DsbA protein reoxidation reaction (aerobic), encoded by KBHEEJON_03022 and KBHEEJON_05225.
- Protein disulfide isomerase II (oxidized) [periplasm] + Fused thiol:disulfide interchange protein (reduced) [cytosol] => Protein disulfide isomerase II (reduced) [periplasm] + Fused thiol:disulfide interchange protein (oxidized) [cytosol]. Thiol:disulfide reductase (DsbC), encoded by KBHEEJON_00917 and KBHEEJON_04922.
- 2-Acyl-sn-glycero-3-phosphoethanolamine (n-C18:1) [periplasm] => 2-Acyl-sn-glycero-3-phosphoethanolamine (n-C18:1) [cytosol]. 2-Acyl-sn-glycero-3-phosphoethanolamine (n-C18:1) transporter via facilitated diffusion (periplasm), encoded by KBHEEJON_00994.
- 2-tetradecanoyl-sn-glycerol 3-phosphate [periplasm] => 2-tetradecanoyl-sn-glycerol 3-phosphate [cytosol]. 2-Acyl-sn-glycero-3-phosphatidate (n-C14:0) transporter via facilitated diffusion (periplasm), encoded by KBHEEJON_00994.
- 2-hexadecanoyl-sn-glycerol 3-phosphate [periplasm] => 2-hexadecanoyl-sn-glycerol 3-phosphate [cytosol]. 2-Acyl-sn-glycero-3-phosphatidate (n-C16:0) transporter via facilitated diffusion (periplasm), encoded by KBHEEJON_00994.
- 2-octadecanoyl-sn-glycerol 3-phosphate [periplasm] => 2-octadecanoyl-sn-glycerol 3-phosphate [cytosol]. 2-Acyl-sn-glycero-3-phosphatidate (n-C18:0) transporter via facilitated diffusion (periplasm), encoded by KBHEEJON_00994.
- 2-tetradec-7-enoyl-sn-glycerol 3-phosphate [periplasm] => 2-tetradec-7-enoyl-sn-glycerol 3-phosphate [cytosol]. 2-Acyl-sn-glycero-3-phosphatidate (n-C14:1) transporter via facilitated diffusion (periplasm), encoded by KBHEEJON_00994.
- ATP(4-) [cytosol] + H2O [cytosol] + Phosphatidylethanolamine (dioctadec-11-enoyl, n-C18:1) [cytosol] => ADP(3-) [cytosol] + hydron [cytosol] + Phosphatidylethanolamine (dioctadec-11-enoyl, n-C18:1) [periplasm] + phosphate [cytosol]. Phosphatidylethanolamine transport via ABC system (n-C18:1, periplasm), encoded by KBHEEJON_03669.
- Fused thiol:disulfide interchange protein (reduced) [cytosol] + Periplasmic disulfide isomerase/thiol-disulphide oxidase (oxidized) [periplasm] => Fused thiol:disulfide interchange protein (oxidized) [cytosol] + Periplasmic disulfide isomerase/thiol-disulphide oxidase (reduced) [periplasm]. Thiol:disulfide reductase (DsbG), encoded by KBHEEJON_04034 and KBHEEJON_04922.
- 4-Amino-4-deoxy-L-arabinose modified core oligosaccharide lipid A [periplasm] + ATP(4-) [cytosol] + H2O [cytosol] => 4-Amino-4-deoxy-L-arabinose modified core oligosaccharide lipid A [extracellular space] + ADP(3-) [cytosol] + hydron [cytosol] + phosphate [cytosol]. Arabinose modified core oligosaccharide lipid A transport via ABC system (periplasm to extracellular), encoded by KBHEEJON_04800 and KBHEEJON_04801 and KBHEEJON_00614 and KBHEEJON_00612 and KBHEEJON_00613 and KBHEEJON_04619 and KBHEEJON_03998.
- ATP(4-) [cytosol] + (enterobacterial common antigen)x4 core oligosaccharide lipid A [periplasm] + H2O [cytosol] => ADP(3-) [cytosol] + (enterobacterial common antigen)x4 core oligosaccharide lipid A [extracellular space] + hydron [cytosol] + phosphate [cytosol]. Enterobacterial common antigen (x4) core oligosaccharide lipid A transport via ABC system (periplasm to extracellular), encoded by KBHEEJON_04800 and KBHEEJON_04801 and KBHEEJON_00614 and KBHEEJON_00612 and KBHEEJON_00613 and KBHEEJON_04619 and KBHEEJON_03998.
- ATP(4-) [cytosol] + Core oligosaccharide lipid A diphosphate [periplasm] + H2O [cytosol] => ADP(3-) [cytosol] + Core oligosaccharide lipid A diphosphate [extracellular space] + hydron [cytosol] + phosphate [cytosol]. Core oligosaccharide lipid A diphosphate transport via ABC system (periplasm to extracellular), encoded by KBHEEJON_04800 and KBHEEJON_04801 and KBHEEJON_00614 and KBHEEJON_00612 and KBHEEJON_00613 and KBHEEJON_04619 and KBHEEJON_03998.
- ATP(4-) [cytosol] + 2-3-dihydroxybenzoylserine trimer-Fe-III [periplasm] + H2O [cytosol] => ADP(3-) [cytosol] + 2-3-dihydroxybenzoylserine trimer-Fe-III [cytosol] + hydron [cytosol] + phosphate [cytosol]. 23dhbsz3 Fe III transport via ABC system periplasm, encoded by KBHEEJON_04051 and KBHEEJON_04050 and KBHEEJON_04049 and KBHEEJON_04047.
- FAD [cytosol] => FAD [periplasm]. FAD transporter, periplasm, encoded by KBHEEJON_01928.
- Poly-?-1,6-N-acetyl-D-glucosamine [cytosol] => Poly-?-1,6-N-acetyl-D-glucosamine [periplasm]. Transport of poly-?-1,6-N-acetyl-D-glucosamine (poly-?-1,6-N-acetyl-D-glucosamine synthase), encoded by KBHEEJON_03403 and KBHEEJON_03402.
- FAD [periplasm] <=> FAD [extracellular space]. FAD transport, outer membrane, encoded by KBHEEJON_04408 or KBHEEJON_01610 or KBHEEJON_02878 or KBHEEJON_03654.
- 1-O-methyl-Beta-D-glucuronate [extracellular space] <=> 1-O-methyl-Beta-D-glucuronate [periplasm]. 1-O-methyl-Beta-D-glucuronate via diffusion (extracellular), encoded by KBHEEJON_02878 or KBHEEJON_04408 or KBHEEJON_01610 or KBHEEJON_03654.
- FMN [cytosol] => FMN [periplasm]. FMN transporter, periplasm, encoded by KBHEEJON_01928.
- FMN [periplasm] <=> FMN [extracellular space]. FMN transport, outer membrane, encoded by KBHEEJON_03654 or KBHEEJON_04408 or KBHEEJON_01610 or KBHEEJON_02878.
- manganese(2+) [cytosol] => manganese(2+) [periplasm]. manganese transport in via permease (no H+), encoded by KBHEEJON_02179.
- ATP(4-) [cytosol] + H2O [cytosol] + (O16 antigen)x4 core oligosaccharide lipid A [periplasm] => ADP(3-) [cytosol] + hydron [cytosol] + (O16 antigen)x4 core oligosaccharide lipid A [extracellular space] + phosphate [cytosol]. O16 antigen (x4) core oligosaccharide lipid A transport via ABC system (periplasm to extracellular), encoded by KBHEEJON_04800 and KBHEEJON_04801 and KBHEEJON_00614 and KBHEEJON_00612 and KBHEEJON_00613 and KBHEEJON_04619 and KBHEEJON_03998.
- ATP(4-) [cytosol] + Phosphoethanolamine KDO(2)-lipid (A) [periplasm] + H2O [cytosol] => ADP(3-) [cytosol] + Phosphoethanolamine KDO(2)-lipid (A) [extracellular space] + hydron [cytosol] + phosphate [cytosol]. Phosphoethanolamine lipid A transport via ABC system (periplasm to extracellular), encoded by KBHEEJON_04800 and KBHEEJON_04801 and KBHEEJON_00614 and KBHEEJON_00612 and KBHEEJON_00613 and KBHEEJON_04619 and KBHEEJON_03998.
- O16 antigen undecaprenyl diphosphate [cytosol] => O16 antigen undecaprenyl diphosphate [periplasm]. O16 antigen (flippase, cytoplasm to periplasm), encoded by GAP.
- 1' Phosphoethanolamin lipidIVa [periplasm] => Periplasmic lipid A binding protein [periplasm] + 1' Phosphoethanolamin lipidIVa [extracellular space]. Phosphoethanolamine lipid IVa transport via vector periplasm to extracellular, encoded by KBHEEJON_02861.